One subsystem of AGORA2 Staphylococcus lugdunensis N920143, a genome-scale metabolic model of Staphylococcus lugdunensis N920143, version 2.01: 6 reactions and 8 genes.

1. Oxaloacetate Decarboxylase, EC 1.1.1.38, 1.1.1.40, 4.1.1.-, 4.1.1.3
   proton + Oxaloacetate => Carbon dioxide + Pyruvate  (cytosol)
   Genes: mvaD [WP_002459880.1] or SLUG_RS11130
   KEGG R00219; MetaNetX MNXR102097

2. Propanoate:CoA ligase (AMP-forming) irreversible
   ATP + proton + Propionate => Propinol adenylate + Diphosphate  (cytosol)
   Genes: SLUG_RS06060

3. Propinol Adenylate:Coa Ligase (AMP-Forming) Ec:6.2.1.17 Ec:6.2.1.1
   Propinol adenylate + Coenzyme A <=> AMP + proton + Propanoyl-CoA  (cytosol)
   Genes: SLUG_RS06060
   MetaNetX MNXR5630

4. ATP:(R)-Glycerate 3-Phosphotransferase Ec:2.7.1.31
   ATP + D-glycerate => 3-Phospho-D-glycerate + ADP + proton  (cytosol)
   Genes: SLUG_RS02785 or WP_014533348.1 or WP_002478690.1 or SLUG_RS10380
   MetaNetX MNXR2756

5. Isocitrate:NADP+ Oxidoreductase (Decarboxylating) Ec:1.1.1.42
   Isocitrate + Nicotinamide adenine dinucleotide phosphate <=> oxalatosuccinate(3-) + proton + Nicotinamide adenine dinucleotide phosphate - reduced  (cytosol)
   Genes: SLUG_RS06245
   KEGG R01899; MetaNetX MNXR105340

6. Oxalosuccinate:NADP+ Oxidoreductase (Decarboxylating) Ec:1.1.1.42
   oxalatosuccinate(3-) + proton => 2-Oxoglutarate + Carbon dioxide  (cytosol)
   Genes: SLUG_RS06245
   KEGG R00268; MetaNetX MNXR105305

Subsystem: Unassigned